Metabolism of xenobiotics by cytochrome P450 in Parahaemophilus pittmaniae
Subsystem of 249188.3 (emmamglass/ProbioticsAndWomensHealth), a genome-scale metabolic model of Parahaemophilus pittmaniae. It holds 19 reactions and 4 genes.
The model file names no subsystems; reactions are grouped by the subsystem or pathway that their identifiers have in BiGG, VMH, KEGG or MetaCyc, so a group may be only a fragment of its pathway.
The model names genes by KEGG entries, such as rpne:NCTC8284_02525. These are probably homologs, not this organism's own genes.

1. glutathione-S-transferase (rxn16246_c), EC 2.5.1.18
   2,3-Epoxyaflatoxin B1 + GSH ⇌ Aflatoxin B1exo-8,9-epoxide-GSH  (cytosol)
   Genes: rpne:NCTC8284_02525 or hpit:NCTC13334_00132 or non:NOS3756_48210 or mmb:Mmol_1943

2. 1,1-Dichloroethylene-Epoxide:Glutathione S-(Chloroepoxyethyl)Transferase [2-(S-Glutathionyl)Acetyl-Chloride-Forming] (rxn04895_c), EC 2.5.1.18
   2,2-Dichlorooxirane + GSH ⇌ 2-(S-Glutathionyl)acetyl chloride + Cl- + H+  (cytosol)
   Genes: rpne:NCTC8284_02525 or hpit:NCTC13334_00132 or non:NOS3756_48210 or mmb:Mmol_1943

3. Trichloroethene:Glutathione S-(1,2-Dichlorovinyl)Transferase (rxn04903_c), EC 2.5.1.18
   TCE + GSH ⇌ DCVG + H+ + Cl-  (cytosol)
   Genes: rpne:NCTC8284_02525 or hpit:NCTC13334_00132 or non:NOS3756_48210 or mmb:Mmol_1943

4. 2-(S-Glutathionyl)Acetyl-Chloride:Glutathione 2-(S-Glutathionyl)Acetyltransferase (rxn07181_c), EC 2.5.1.18
   GSH + 2-(S-Glutathionyl)acetyl chloride ⇌ 2-(S-Glutathionyl)acetyl glutathione + H+ + Cl-  (cytosol)
   Genes: rpne:NCTC8284_02525 or hpit:NCTC13334_00132 or non:NOS3756_48210 or mmb:Mmol_1943

5. Chloroacetyl-Chloride:Glutathione S-Chloroacetyltransferase (rxn04896_c), EC 2.5.1.18
   Chloroacetyl chloride + GSH ⇌ S-(2-Chloroacetyl)glutathione + H+ + Cl-  (cytosol)
   Genes: rpne:NCTC8284_02525 or hpit:NCTC13334_00132 or non:NOS3756_48210 or mmb:Mmol_1943

6. 1-Nitro-5-Hydroxy-6-Glutathionyl-5,6-Dihydronaphthalene Glutathione-Lyase (Epoxide-Forming) (rxn04832_c), EC 2.5.1.18
   1-Nitronaphthalene-5,6-oxide + GSH ⇌ 1-Nitro-5-hydroxy-6-glutathionyl-5,6-dihydronaphthalene  (cytosol)
   Genes: rpne:NCTC8284_02525 or hpit:NCTC13334_00132 or non:NOS3756_48210 or mmb:Mmol_1943

7. 1-Nitro-7-Hydroxy-8-Glutathionyl-7,8-Dihydronaphthalene Glutathione-Lyase (Epoxide-Forming) (rxn04830_c), EC 2.5.1.18
   1-Nitronaphthalene-7,8-oxide + GSH ⇌ 1-Nitro-7-hydroxy-8-glutathionyl-7,8-dihydronaphthalene  (cytosol)
   Genes: rpne:NCTC8284_02525 or hpit:NCTC13334_00132 or non:NOS3756_48210 or mmb:Mmol_1943

8. 2,3-Dihydro-2-S-Glutathionyl-3-Hydroxy Bromobenzene Glutathione-Lyase (Epoxide-Forming) (rxn04873_c), EC 2.5.1.18
   Bromobenzene-2,3-oxide + GSH ⇌ 2,3-Dihydro-2-S-glutathionyl-3-hydroxy bromobenzene  (cytosol)
   Genes: rpne:NCTC8284_02525 or hpit:NCTC13334_00132 or non:NOS3756_48210 or mmb:Mmol_1943

9. 7,8-dihydro-7-hydroxy-8-S-glutathionyl-benzo[a]pyrene hydrolase (rxn15652_c), EC 2.5.1.18
   Benzo[a]pyrene-cis-7,8-dihydrodiol + GSH ⇌ 7,8-Dihydro-7-hydroxy-8-S-glutathionyl-benzo[a]pyrene + H2O  (cytosol)
   Genes: rpne:NCTC8284_02525 or hpit:NCTC13334_00132 or non:NOS3756_48210 or mmb:Mmol_1943

10. (1S)-Hydroxy-(2S)-Glutathionyl-1,2-Dihydronaphthalene Glutathione-Lyase (Epoxide-Forming) (rxn04811_c), EC 2.5.1.18
   (1S,2R)-Naphthalene epoxide + GSH ⇌ (1S)-Hydroxy-(2S)-glutathionyl-1,2-dihydronaphthalene  (cytosol)
   Genes: rpne:NCTC8284_02525 or hpit:NCTC13334_00132 or non:NOS3756_48210 or mmb:Mmol_1943

11. S-(2,2-Dichloro-1-Hydroxy)Ethyl-Glutathione 2,2-Dichloroacetaldehyde-Lyase (Glutathione-Forming) (rxn04894_c), EC 2.5.1.18
   2,2-Dichloroacetaldehyde + GSH ⇌ S-(2,2-Dichloro-1-hydroxy)ethyl glutathione  (cytosol)
   Genes: rpne:NCTC8284_02525 or hpit:NCTC13334_00132 or non:NOS3756_48210 or mmb:Mmol_1943

12. 4,5-Dihydro-4-Hydroxy-5-S-Glutathionyl-Benzo[A]Pyrene Glutathione-Lyase (Epoxide-Forming) (rxn04886_c), EC 2.5.1.18
   Benzo[a]pyrene-4,5-oxide + GSH ⇌ 4,5-Dihydro-4-hydroxy-5-S-glutathionyl-benzo[a]pyrene  (cytosol)
   Genes: rpne:NCTC8284_02525 or hpit:NCTC13334_00132 or non:NOS3756_48210 or mmb:Mmol_1943

13. 2-Bromoacetaldehyde:Glutathione S-(Formylmethyl)Transferase (rxn31883_c), EC 2.5.1.18
   2-Bromoacetaldehyde + GSH ⇌ HBr + S-(Formylmethyl)glutathione + H+  (cytosol)
   Genes: rpne:NCTC8284_02525 or hpit:NCTC13334_00132 or non:NOS3756_48210 or mmb:Mmol_1943

14. 1,2-Dibromoethane:Glutathione Ethylenetransferase (rxn32152_c), EC 2.5.1.18
   1,2-Dibromoethane + GSH ⇌ Glutathione episulfonium ion + H+ + 2 HBr  (cytosol)
   Genes: rpne:NCTC8284_02525 or hpit:NCTC13334_00132 or non:NOS3756_48210 or mmb:Mmol_1943

15. (1R)-Glutathionyl-(2R)-Hydroxy-1,2-Dihydronaphthalene Glutathione-Lyase (Epoxide-Forming) (rxn04810_c), EC 2.5.1.18
   GSH + (1S,2R)-Naphthalene epoxide ⇌ (1R)-Glutathionyl-(2R)-hydroxy-1,2-dihydronaphthalene  (cytosol)
   Genes: rpne:NCTC8284_02525 or hpit:NCTC13334_00132 or non:NOS3756_48210 or mmb:Mmol_1943

16. 3,4-Dihydro-3-Hydroxy-4-S-Glutathionyl Bromobenzene Glutathione-Lyase (Epoxide-Forming) (rxn04872_c), EC 2.5.1.18
   Bromobenzene-3,4-oxide + GSH ⇌ 3,4-Dihydro-3-hydroxy-4-S-glutathionyl bromobenzene  (cytosol)
   Genes: rpne:NCTC8284_02525 or hpit:NCTC13334_00132 or non:NOS3756_48210 or mmb:Mmol_1943

17. 1-Nitro-5-Glutathionyl-6-Hydroxy-5,6-Dihydronaphthalene Glutathione-Lyase (Epoxide-Forming) (rxn04833_c), EC 2.5.1.18
   GSH + 1-Nitronaphthalene-5,6-oxide ⇌ 1-Nitro-5-glutathionyl-6-hydroxy-5,6-dihydronaphthalene  (cytosol)
   Genes: rpne:NCTC8284_02525 or hpit:NCTC13334_00132 or non:NOS3756_48210 or mmb:Mmol_1943

18. (1R)-Hydroxy-(2R)-Glutathionyl-1,2-Dihydronaphthalene Glutathione-Lyase (Epoxide-Forming) (rxn04809_c), EC 2.5.1.18
   (1R,2S)-Naphthalene epoxide + GSH ⇌ (1R)-Hydroxy-(2R)-glutathionyl-1,2-dihydronaphthalene  (cytosol)
   Genes: rpne:NCTC8284_02525 or hpit:NCTC13334_00132 or non:NOS3756_48210 or mmb:Mmol_1943

19. 1-Nitro-7-Glutathionyl-8-Hydroxy-7,8-Dihydronaphthalene Glutathione-Lyase (Epoxide-Forming) (rxn04831_c), EC 2.5.1.18
   GSH + 1-Nitronaphthalene-7,8-oxide ⇌ 1-Nitro-7-glutathionyl-8-hydroxy-7,8-dihydronaphthalene  (cytosol)
   Genes: rpne:NCTC8284_02525 or hpit:NCTC13334_00132 or non:NOS3756_48210 or mmb:Mmol_1943

Genes: rpne:NCTC8284_02525, hpit:NCTC13334_00132, non:NOS3756_48210, mmb:Mmol_1943